Fatty acid biosynthesis in Yersinia pseudotuberculosis PB1
Subsystem of AGORA2 Yersinia pseudotuberculosis PB1, a genome-scale metabolic model of Yersinia pseudotuberculosis PB1, version 2.01. It holds 3 reactions and 2 genes.

reaction | equation | compartment | EC | gene rule | PMID
HOPC4OR: 3-Hydroxy-OPC4-CoA :NAD+ Oxidoreductase | 3-Hydroxy-OPC4-CoA + NAD+ <=> 3-Oxo-OPC4-CoA + H+ + NADH | cytosol | - | BZ16_RS19545 or BZ16_RS10700 | -
HOPC6OR: 3-Hydroxy-OPC6-CoA:NAD+ Oxidoreductase | 3-Hydroxy-OPC6-CoA + NAD+ <=> 3-Oxo-OPC6-CoA + H+ + NADH | cytosol | - | BZ16_RS19545 or BZ16_RS10700 | -
HOPC8OR: 3-Hydroxy-OPC8-CoA:NAD+ Oxidoreductase | 3-Hydroxy-OPC8-CoA + NAD+ <=> 3-Oxo-OPC8-CoA + H+ + NADH | cytosol | - | BZ16_RS19545 or BZ16_RS10700 | -